Cardiolipin Biosynthesis CL(8:0/12:0/i-16:0/23:0) (SMP0668443)

Organism: Rattus norvegicus
Category: Metabolite Pathway / Metabolic
Propagated by homology from SMP0227425

Summary:
Cardiolipin (CL) is an important component of the inner mitochondrial membrane where it constitutes about 20% of the total lipid composition. It is essential for the optimal function of numerous enzymes that are involved in mitochondrial energy metabolism (Wikipedia). Cardiolipin biosynthesis occurs mainly in the mitochondria, but there also exists an alternative synthesis route for CDP-diacylglycerol that takes place in the endoplasmic reticulum. This second route may supplement this pathway. All membrane-localized enzymes are coloured dark green in the image. First, dihydroxyacetone phosphate (or glycerone phosphate) from glycolysis is used by the cytosolic enzyme glycerol-3-phosphate dehydrogenase [NAD(+)] to synthesize sn-glycerol 3-phosphate. Second, the mitochondrial outer membrane enzyme glycerol-3-phosphate acyltransferase esterifies an acyl-group to the sn-1 position of sn-glycerol 3-phosphate to form 1-acyl-sn-glycerol 3-phosphate (lysophosphatidic acid or LPA). Third, the enzyme 1-acyl-sn-glycerol-3-phosphate acyltransferase converts LPA into phosphatidic acid (PA or 1,2-diacyl-sn-glycerol 3-phosphate) by esterifying an acyl-group to the sn-2 position of the glycerol backbone. PA is then transferred to the inner mitochondrial membrane to continue cardiolipin synthesis. Fourth, magnesium-dependent phosphatidate cytidylyltransferase catalyzes the conversion of PA into CDP-diacylglycerol. Fifth, CDP-diacylglycerol--glycerol-3-phosphate 3-phosphatidyltransferase synthesizes phosphatidylglycerophosphate (PGP). Sixth, phosphatidylglycerophosphatase and protein-tyrosine phosphatase dephosphorylates PGP to form phosphatidylglycerol (PG). Last, cardiolipin synthase catalyzes the synthesis of cardiolipin by transferring a phosphatidyl group from a second CDP-diacylglycerol to PG. It requires a divalent metal cation cofactor.

References:
PMID 15057822, PMID 22673903, PMID 15489334, PMID 15632090